One subsystem of AGORA2 Salmonella enterica subsp enterica serovar Typhimurium str U288, a genome-scale metabolic model of Salmonella enterica subsp enterica serovar Typhimurium str U288, version 2.01: 32 reactions and 50 genes.

1. 5-dehydro-D-gluconate reductase, EC 1.1.1.69
   5-Dehydro-D-gluconate + proton + Nicotinamide adenine dinucleotide phosphate - reduced <-> D-gluconate + Nicotinamide adenine dinucleotide phosphate  (cytosol)
   Genes: STU288_RS22840 or WP_000998688.1
   MetaNetX MNXR7181

2. D-Glucono-1,5-lactone lactonohydrolase, EC 3.1.1.17
   Gluconolactone + Water <-> D-gluconate + proton  (cytosol)
   Genes: WP_000210995.1
   MetaNetX MNXR5689

3. Gluconate dehydratase, EC 4.2.1.39
   D-gluconate -> 2-Dehydro-3-deoxy-D-gluconate + Water  (cytosol)
   Genes: STU288_RS18890 or WP_001273723.1
   MetaNetX MNXR7637

4. gluconokinase, EC 2.7.1.12
   ATP + D-gluconate -> 6-Phospho-D-gluconate + ADP + proton  (cytosol)
   Genes: (WP_000108342.1 or STU288_RS22850 or STU288_RS18100) or (WP_000108342.1 or STU288_RS18100 or STU288_RS22850)
   Rhea 19436; KEGG R01737; MetaNetX MNXR100390

5. 6-phosphogluconate dehydratase, EC 4.2.1.12
   6-Phospho-D-gluconate -> 2-Dehydro-3-deoxy-D-gluconate 6-phosphate + Water  (cytosol)
   Genes: 1171376.3.1223_2.peg
   MetaNetX MNXR1874

6. 2-dehydro-3-deoxy-phosphogluconate aldolase, EC 4.1.2.14
   2-Dehydro-3-deoxy-D-gluconate 6-phosphate -> Glyceraldehyde 3-phosphate + Pyruvate  (cytosol)

7. Transaldolase, EC 2.2.1.2
   Glyceraldehyde 3-phosphate + Sedoheptulose 7-phosphate <-> D-Erythrose 4-phosphate + D-Fructose 6-phosphate  (cytosol)
   Genes: 1171376.3.1837_41.peg or 1171376.3.6_41.peg
   KEGG R01827; MetaNetX MNXR104715

8. Sedoheptulose 1,7-bisphosphate D-glyceraldehyde-3-phosphate-lyase, EC 4.1.2.13
   Sedoheptulose 1,7-bisphosphate <-> Dihydroxyacetone phosphate + D-Erythrose 4-phosphate  (cytosol)
   Genes: STU288_RS15730 or STU288_RS07195
   MetaNetX MNXR2186

9. Transketolase, EC 2.2.1.1
   D-Erythrose 4-phosphate + D-xylulose 5-phosphate(2-) <-> D-Fructose 6-phosphate + Glyceraldehyde 3-phosphate  (cytosol)
   Genes: 1171376.3.1700_43.peg or 1171376.3.1701_44.peg or 1171376.3.1838_42.peg or 1171376.3.3288_42.peg
   KEGG R01830; MetaNetX MNXR104869

10. D-xylulose-5-phosphate:thiamin diphosphate glycolaldehydetransferase
   proton + Thiamine diphosphate + D-xylulose 5-phosphate(2-) <-> alpha,beta-Dihydroxyethyl-ThDP + Glyceraldehyde 3-phosphate  (cytosol)
   Genes: WP_000006777.1

11. Transketolase, EC 2.2.1.1
   alpha-D-Ribose 5-phosphate + D-xylulose 5-phosphate(2-) <-> Glyceraldehyde 3-phosphate + Sedoheptulose 7-phosphate  (cytosol)
   Genes: 1171376.3.1700_43.peg or 1171376.3.1701_44.peg or 1171376.3.1838_42.peg or 1171376.3.3288_42.peg
   MetaNetX MNXR104868

12. ATPSedoheptulose 7-phosphate 1-phosphotransferase, EC 2.7.1.11
   ATP + Sedoheptulose 7-phosphate -> ADP + proton + Sedoheptulose 1,7-bisphosphate  (cytosol)
   Genes: STU288_RS20715
   MetaNetX MNXR4174

13. Phosphogluconate Dehydrogenase, EC 1.1.1.351, 1.1.1.44
   6-Phospho-D-gluconate + Nicotinamide adenine dinucleotide phosphate -> Carbon dioxide + Nicotinamide adenine dinucleotide phosphate - reduced + D-ribulose 5-phosphate(2-)  (cytosol)
   Genes: 1171376.3.1428_18.peg
   Rhea 10119; KEGG R01528; MetaNetX MNXR100389

14. Ribulose 5-Phosphate 3-Epimerase, EC 5.1.3.1
   D-ribulose 5-phosphate(2-) <-> D-xylulose 5-phosphate(2-)  (cytosol)
   Genes: (STU288_RS17820 or WP_000600616.1 or WP_000816284.1 or STU288_RS20800) or (WP_001519907.1 or STU288_RS06960)
   KEGG R01529; MetaNetX MNXR104083

15. Ribose-5-Phosphate Isomerase, EC 5.3.1.6
   alpha-D-Ribose 5-phosphate <-> D-ribulose 5-phosphate(2-)  (cytosol)
   MetaNetX MNXR104084

16. Deoxyribokinase, EC 2.7.1.15
   ATP + 2-deoxy-D-ribose -> 2-deoxy-D-ribose 5-phosphate(2-) + ADP + proton  (cytosol)
   Genes: WP_001520529.1 or WP_000350272.1 or STU288_RS19365 or STU288_RS19840 or WP_000844728.1
   Rhea 30874; KEGG R02750; MetaNetX MNXR97781

17. Deoxyribose-Phosphate Aldolase, EC 4.1.2.4
   2-deoxy-D-ribose 5-phosphate(2-) -> Acetaldehyde + Glyceraldehyde 3-phosphate  (cytosol)
   Rhea 12824; KEGG R01066; MetaNetX MNXR97787

18. 2-Deoxy-D-Ribose 1-Phosphate 1, 5-Phosphomutase Ec:5.4.2.7
   2-Deoxy-D-ribose 1-phosphate <-> 2-deoxy-D-ribose 5-phosphate(2-)  (cytosol)
   Genes: (STU288_RS23285 or WP_000816454.1) or STU288_RS22095
   MetaNetX MNXR4396

19. glucose 6-phosphate dehydrogenase
   D-Glucose 6-phosphate + Nicotinamide adenine dinucleotide phosphate -> 6-phospho-D-glucono-1,5-lactone + proton + Nicotinamide adenine dinucleotide phosphate - reduced  (cytosol)
   Genes: STU288_RS05910 or (WP_000301711.1 or WP_000240837.1)

20. 6-Phosphogluconolactonase, EC 3.1.1.31
   6-phospho-D-glucono-1,5-lactone + Water -> 6-Phospho-D-gluconate + proton  (cytosol)
   Genes: 1171376.3.2210_32.peg
   Rhea 12559; KEGG R02035; MetaNetX MNXR102539

21. Glucose dehydrogenase (ubiquinone-8 as acceptor), periplasmatic
   D-glucose [periplasm] + Water [periplasm] + Ubiquinone-8 [cytosol] -> D-gluconate [periplasm] + proton [periplasm] + Ubiquinol-8 [cytosol]

22. beta-D-Glucose:quinone 1-oxoreductase (menaquinone)
   beta D-glucose + Menaquinone 8 <-> Gluconolactone + Menaquinol 8  (cytosol)
   Genes: 1171376.3.2126_17.peg

23. beta-D-Glucose:quinone 1-oxoreductase (ubiquinone), irreversible
   beta D-glucose + Ubiquinone-8 -> Gluconolactone + Ubiquinol-8  (cytosol)
   Genes: 1171376.3.2126_17.peg

24. ATP:Sedoheptulose 1-Phosphotransferase, EC 2.7.1.3
   Sedoheptulose + ATP <-> Sedoheptulose 1-phosphate + ADP + proton  (cytosol)
   Genes: STU288_RS21090
   KEGG R03819

25. L-idonate 5-dehydrogenase, EC 1.1.1.264
   5-Dehydro-D-gluconate + proton + Nicotinamide adenine dinucleotide - reduced <-> L-Idonate + Nicotinamide adenine dinucleotide  (cytosol)
   Genes: (WP_000453340.1 or STU288_RS22845) or (STU288_RS22845 or WP_000453340.1)
   MetaNetX MNXR21918

26. L-indonate 5-dehydrogenase (NADP), EC 1.1.1.264
   5-Dehydro-D-gluconate + proton + Nicotinamide adenine dinucleotide phosphate - reduced -> L-Idonate + Nicotinamide adenine dinucleotide phosphate  (cytosol)
   Genes: (WP_000453340.1 or STU288_RS22845) or (STU288_RS22845 or WP_000453340.1)
   MetaNetX MNXR6719

27. Phosphopentomutase, EC 5.4.2.-, 5.4.2.2, 5.4.2.7
   alpha-D-Ribose 1-phosphate <-> alpha-D-Ribose 5-phosphate  (cytosol)
   Genes: (STU288_RS23285 or WP_000816454.1) or STU288_RS22095
   MetaNetX MNXR103115

28. Phosphoribosylpyrophosphate Synthetase, EC 2.7.6.1
   ATP + alpha-D-Ribose 5-phosphate <-> AMP + proton + 5-Phospho-alpha-D-ribose 1-diphosphate  (cytosol)
   Genes: (WP_001518537.1 or STU288_RS05365) or WP_000226838.1
   MetaNetX MNXR103215

29. Ribokinase, EC 2.7.1.15
   ATP + D-ribose -> ADP + proton + alpha-D-Ribose 5-phosphate  (cytosol)
   Genes: WP_001520529.1 or STU288_RS19365 or WP_000350272.1 or WP_000844728.1 or STU288_RS19840
   MetaNetX MNXR103431

30. D-Ribulokinase, EC 2.7.1.47
   ATP + D-ribulose -> ADP + proton + D-ribulose 5-phosphate(2-)  (cytosol)
   Genes: (WP_000951812.1 or STU288_RS00515) or (WP_001182156.1 or STU288_RS07225)

31. L-ribulokinase (L-ribulose), EC 2.7.1.16
   ATP + L-Ribulose -> ADP + proton + L-Ribulose 5-phosphate  (cytosol)
   Genes: WP_000951812.1 or STU288_RS00515
   MetaNetX MNXR5448

32. Xylulokinase, EC 2.7.1.17
   ATP + D-xylulose -> ADP + proton + D-xylulose 5-phosphate(2-)  (cytosol)
   Genes: STU288_RS18700
   KEGG R01639; MetaNetX MNXR105255

Genes: STU288_RS22840, WP_000998688.1, WP_001520529.1, WP_000350272.1, STU288_RS19365, STU288_RS19840, WP_000844728.1, 1171376.3.1223_2.peg, STU288_RS15730, STU288_RS07195, WP_000210995.1, STU288_RS05910, WP_000301711.1, WP_000240837.1, STU288_RS18890, WP_001273723.1, 1171376.3.1428_18.peg, WP_000108342.1, STU288_RS22850, STU288_RS18100, 1171376.3.2126_17.peg, STU288_RS21090, WP_000453340.1, STU288_RS22845, STU288_RS20715, 1171376.3.2210_32.peg, STU288_RS23285, WP_000816454.1, STU288_RS22095, WP_001518537.1, STU288_RS05365, WP_000226838.1, WP_000951812.1, STU288_RS00515, WP_001182156.1, STU288_RS07225, STU288_RS17820, WP_000600616.1, WP_000816284.1, STU288_RS20800, WP_001519907.1, STU288_RS06960, 1171376.3.1837_41.peg, 1171376.3.6_41.peg, WP_000006777.1, 1171376.3.1700_43.peg, 1171376.3.1701_44.peg, 1171376.3.1838_42.peg, 1171376.3.3288_42.peg, STU288_RS18700

Subsystem: Pentose phosphate pathway